Pichia pastoris (opencobra/cobratoolbox): Pyruvate metabolism
Organism: Komagataella pastoris
32 reactions and 39 genes.

1. Ethanol:NAD+ oxidoreductase (r6)
   NAD+_C21H28N7O14P2 + Ethanol_C2H6O <=> H+_H + NADH_C21H29N7O14P2 + Acetaldehyde_C2H4O  (mitochondria)
   Genes: PAS_chr2-1_0472

2. Acetaldehyde:NAD+ oxidoreductase (r154)
   NAD+_C21H28N7O14P2 + H2O_H2O + Acetaldehyde_C2H4O => H+_H + NADH_C21H29N7O14P2 + Acetate_C2H4O2  (mitochondria)
   Genes: PAS_chr3_0987 or PAS_chr4_0043 or PAS_chr4_0470 or PAS_chr2-1_0506

3. (S)-malate:NAD+ oxidoreductase (decarboxylating) (r65)
   NAD+_C21H28N7O14P2 + (S)-Malate_C4H6O5 => Pyruvate_C3H4O3 + H+_H + CO2_CO2 + NADH_C21H29N7O14P2  (mitochondria)
   Genes: PAS_chr3_0181

4. pyruvate:thiamin diphosphate acetaldehydetransferase (r170)
   Pyruvate_C3H4O3 + Thiamin diphosphate_C12H19N4O7P2S => 2-(alpha-Hydroxyethyl)thiamine diphosphate_C14H23N4O8P2S + CO2_CO2  (mitochondria)
   Genes: PAS_chr1-1_0050 and PAS_chr1-1_0202 and PAS_chr1-4_0593 and PAS_chr2-2_0294

5. pyruvate dehydrogenase (acetyl-transferring) (r171)
   2-(alpha-Hydroxyethyl)thiamine diphosphate_C14H23N4O8P2S + Enzyme N6-(lipoyl)lysine_C8H14NOS2R => Thiamin diphosphate_C12H19N4O7P2S + [Dihydrolipoyllysine-residue acetyltransferase] S-acetyldihydrolipoyllysine_C10H18NO2S2R  (mitochondria)
   Genes: PAS_chr1-1_0050 and PAS_chr1-1_0202 and PAS_chr1-4_0593 and PAS_chr2-2_0294

6. acetyl-CoA:enzyme N6-(dihydrolipoyl)lysine S-acetyltransferase (r333)
   [Dihydrolipoyllysine-residue acetyltransferase] S-acetyldihydrolipoyllysine_C10H18NO2S2R + CoA_C21H36N7O16P3S => Acetyl-CoA_C23H38N7O17P3S + Enzyme N6-(dihydrolipoyl)lysine_C8H16NOS2R  (mitochondria)
   Genes: PAS_chr1-1_0050 and PAS_chr1-1_0202 and PAS_chr1-4_0593 and PAS_chr2-2_0294

7. acetyl-CoA:2-oxoglutarate C-acetyltransferase (r424)
   Acetyl-CoA_C23H38N7O17P3S + H2O_H2O + 2-Oxoglutarate_C5H6O5 => CoA_C21H36N7O16P3S + Homocitrate_C7H10O7  (mitochondria)
   Genes: PAS_chr1-4_0421 or PAS_chr1-1_0313

8. Acetyl-CoA:carnitine O-acetyltransferase (r406)
   CoA_C21H36N7O16P3S + O-Acetylcarnitine_C9H18NO4 => Acetyl-CoA_C23H38N7O17P3S + Carnitine_C7H16NO3  (mitochondria)
   Genes: PAS_chr2-2_0355

9. Acetyl-CoA:carbon-dioxide ligase (ADP-forming) (r1080)
   CO2_CO2 + Acetyl-CoA_C23H38N7O17P3S + ATP_C10H16N5O13P3 => ADP_C10H15N5O10P2 + Orthophosphate_H3PO4 + Malonyl-CoA_C24H38N7O19P3S  (mitochondria)

10. pyruvate:pyruvate acetaldehydetransferase (decarboxylating); (r321)
   2 Pyruvate_C3H4O3 => CO2_CO2 + 2-Acetolactate_C5H8O4  (mitochondria)
   Genes: PAS_chr2-1_0864 and PAS_chr4_0228

11. (S)-Lactate:ferricytochrome-c 2-oxidoreductase (r87)
   (S)-Lactate_C3H6O3 [cytoplasm] + 2 Ferricytochrome c_C42H44FeN8O8S2R4 [mitochondria] => 2 H+_H [cytoplasm] + Pyruvate_C3H4O3 [cytoplasm] + 2 Ferrocytochrome c_C42H44FeN8O8S2R4 [mitochondria]
   Genes: PAS_chr4_0272 or PAS_chr4_0018

12. Ethanol:NAD+ oxidoreductase (r7)
   NAD+_C21H28N7O14P2 + Ethanol_C2H6O <=> NADH_C21H29N7O14P2 + H+_H + Acetaldehyde_C2H4O  (cytoplasm)
   Genes: PAS_chr3_0006 or PAS_chr1-1_0357 or PAS_chr4_0576

13. Lactaldehyde:NAD+ 1-oxidoreductase (r36)
   NADH_C21H29N7O14P2 + H+_H + Methylglyoxal_C3H4O2 => NAD+_C21H28N7O14P2 + Lactaldehyde_C3H6O2  (cytoplasm)
   Genes: PAS_chr3_0744

14. (S)-malate:NAD+ oxidoreductase (decarboxylating) (r66)
   NAD+_C21H28N7O14P2 + (S)-Malate_C4H6O5 <=> NADH_C21H29N7O14P2 + H+_H + Pyruvate_C3H4O3 + CO2_CO2  (cytoplasm)
   Genes: PAS_chr3_0181

15. 2-oxo-acid carboxy-lyase (aldehyde-forming) (r849)
   Pyruvate_C3H4O3 <=> CO2_CO2 + Acetaldehyde_C2H4O  (cytoplasm)
   Genes: PAS_chr3_0188 or PAS_chr1-1_0394

16. Pyruvate:carbon-dioxide ligase (ADP-forming) (r1079)
   ATP_C10H16N5O13P3 + Pyruvate_C3H4O3 + CO2_CO2 => ADP_C10H15N5O10P2 + Orthophosphate_H3PO4 + Oxaloacetate_C4H4O5  (cytoplasm)
   Genes: PAS_chr2-2_0024

17. ATP:oxaloacetate carboxy-lyase (r864)
   ATP_C10H16N5O13P3 + Oxaloacetate_C4H4O5 => ADP_C10H15N5O10P2 + Phosphoenolpyruvate_C3H5O6P + CO2_CO2  (cytoplasm)
   Genes: PAS_FragB_0061

18. Acetyl-CoA:carbon-dioxide ligase (ADP-forming) (r1081)
   ATP_C10H16N5O13P3 + Acetyl-CoA_C23H38N7O17P3S + CO2_CO2 => ADP_C10H15N5O10P2 + Orthophosphate_H3PO4 + Malonyl-CoA_C24H38N7O19P3S  (cytoplasm)
   Genes: PAS_chr1-4_0249

19. Acetaldehyde:NAD+ oxidoreductase (r155)
   H2O_H2O + NAD+_C21H28N7O14P2 + Acetaldehyde_C2H4O => NADH_C21H29N7O14P2 + H+_H + Acetate_C2H4O2  (cytoplasm)
   Genes: PAS_chr2-1_0453

20. Acetate:CoA ligase (AMP-forming) (r1041)
   ATP_C10H16N5O13P3 + CoA_C21H36N7O16P3S + Acetate_C2H4O2 => Diphosphate_P2H4O7 + Acetyl-CoA_C23H38N7O17P3S + AMP_C10H14N5O7P  (cytoplasm)
   Genes: PAS_chr3_0403 or PAS_chr2-1_0767

21. acetyl-CoA:3-methyl-2-oxobutanoate C-acetyltransferase (r423)
   H2O_H2O + Acetyl-CoA_C23H38N7O17P3S + 3-Methyl-2-oxobutanoic acid_C5H8O3 => CoA_C21H36N7O16P3S + (2S)-2-Isopropylmalate_C7H12O5  (cytoplasm)
   Genes: PAS_chr2-1_0415

22. Acetyl-CoA:carnitine O-acetyltransferase (r407)
   CoA_C21H36N7O16P3S + O-Acetylcarnitine_C9H18NO4 => Acetyl-CoA_C23H38N7O17P3S + Carnitine_C7H16NO3  (cytoplasm)
   Genes: PAS_chr1-4_0074 or PAS_chr3_0761

23. acetyl-CoA:glyoxylate C-acetyltransferase (thioester-hydrolysing, (r426)
   H2O_H2O + Acetyl-CoA_C23H38N7O17P3S + Glyoxylate_C2H2O3 => CoA_C21H36N7O16P3S + (S)-Malate_C4H6O5  (cytoplasm)
   Genes: PAS_chr4_0191

24. Acetyl-CoA:acetyl-CoA C-acetyltransferase (r414)
   CoA_C21H36N7O16P3S + Acetoacetyl-CoA_C25H40N7O18P3S => 2 Acetyl-CoA_C23H38N7O17P3S  (cytoplasm)
   Genes: PAS_chr1-4_0304

25. Acetyl-CoA hydrolase (r687)
   H2O_H2O + Acetyl-CoA_C23H38N7O17P3S => CoA_C21H36N7O16P3S + Acetate_C2H4O2  (cytoplasm)
   Genes: PAS_chr3_0253

26. (S)-Lactate:ferricytochrome-c 2-oxidoreductase (r88)
   2 Ferricytochrome c_C42H44FeN8O8S2R4 + (S)-Lactate_C3H6O3 => 2 Ferrocytochrome c_C42H44FeN8O8S2R4 + Pyruvate_C3H4O3 + 2 H+_H  (mitochondria)
   Genes: PAS_chr3_0674 or PAS_chr3_1021

27. (S)-Lactate:ferricytochrome-c 2-oxidoreductase (r90)
   2 Ferricytochrome c_C42H44FeN8O8S2R4 + (R)-Lactate_C3H6O3 => 2 Ferrocytochrome c_C42H44FeN8O8S2R4 + Pyruvate_C3H4O3 + 2 H+_H  (mitochondria)
   Genes: PAS_chr3_0674 or PAS_chr3_1021

28. (R)-S-Lactoylglutathione hydrolase (r699)
   H2O_H2O + (R)-S-Lactoylglutathione_C13H21N3O8S => (R)-Lactate_C3H6O3 + Glutathione_C10H17N3O6S  (cytoplasm)
   Genes: PAS_chr3_0783

29. (S)-Lactate:ferricytochrome-c 2-oxidoreductase (r89)
   2 Ferricytochrome c_C42H44FeN8O8S2R4 [mitochondria] + (R)-Lactate_C3H6O3 [cytoplasm] => 2 H+_H [cytoplasm] + Pyruvate_C3H4O3 [cytoplasm] + 2 Ferrocytochrome c_C42H44FeN8O8S2R4 [mitochondria]
   Genes: PAS_chr4_0272 or PAS_chr4_0018

30. (R)-S-Lactoylglutathione methylglyoxal-lyase (isomerizing) (r967)
   (R)-S-Lactoylglutathione_C13H21N3O8S <=> Glutathione_C10H17N3O6S + Methylglyoxal_C3H4O2  (cytoplasm)
   Genes: PAS_chr4_0842

31. Acetyl-CoA:acetyl-CoA C-acetyltransferase (r413)
   CoA_C21H36N7O16P3S + Acetoacetyl-CoA_C25H40N7O18P3S => 2 Acetyl-CoA_C23H38N7O17P3S  (peroxisome)

32. acetyl-CoA:glyoxylate C-acetyltransferase (thioester-hydrolysing, (r427)
   Acetyl-CoA_C23H38N7O17P3S + H2O_H2O + Glyoxylate_C2H2O3 => (S)-Malate_C4H6O5 + CoA_C21H36N7O16P3S  (peroxisome)
   Genes: PAS_chr4_0191

Genes: PAS_chr2-1_0472, PAS_chr3_0006, PAS_chr1-1_0357, PAS_chr4_0576, PAS_chr3_0744, PAS_chr3_0181, PAS_chr4_0272, PAS_chr4_0018, PAS_chr3_0674, PAS_chr3_1021, PAS_chr3_0987, PAS_chr4_0043, PAS_chr4_0470, PAS_chr2-1_0506, PAS_chr2-1_0453, PAS_chr1-1_0050, PAS_chr1-1_0202, PAS_chr1-4_0593, PAS_chr2-2_0294, PAS_chr2-1_0864, PAS_chr4_0228, PAS_chr2-2_0355, PAS_chr1-4_0074, PAS_chr3_0761, PAS_chr1-4_0304, PAS_chr2-1_0415, PAS_chr1-4_0421, PAS_chr1-1_0313, PAS_chr4_0191, PAS_chr3_0253, PAS_chr3_0783, PAS_chr3_0188, PAS_chr1-1_0394, PAS_FragB_0061, PAS_chr4_0842, PAS_chr3_0403, PAS_chr2-1_0767, PAS_chr2-2_0024, PAS_chr1-4_0249